Peptidoglycan biosynthesis in Desulfovibrio sp. Dsv1 (metagenomic species pangenome msp_1523)
Subsystem of Gut microbiome atlas model msp_1523, a genome-scale metabolic model of Desulfovibrio sp. Dsv1 (metagenomic species pangenome msp_1523). It holds 5 reactions.
The model file names no subsystems; reactions are grouped by the subsystem or pathway that their identifiers have in BiGG, VMH, KEGG or MetaCyc, so a group may be only a fragment of its pathway.

reaction | equation | compartment | EC | gene rule | PMID
rxn03407: Undecaprenyl-diphospho-N-acetylmuramoyl-(N-acetylglucosamine)- | ATP + NH3 + Undecaprenyl-diphospho-N-acetylmuramoyl-(N-acetylglucosamine)-L-alanyl-gamma-D-glutamyl-L-lysyl-D-alanyl-D-alanine → ADP + Phosphate + H+ + Undecaprenyl-diphospho-N-acetylmuramoyl-(N-acetylglucosamine)-L-alanyl-D-isoglutaminyl-L-lysyl-D-alanyl-D-alanine | cytosol | 6.3.1.2 | - | -
rxn03901: Undecaprenyl-diphosphate phosphohydrolase | H2O + Bactoprenyl diphosphate → Phosphate + H+ + Undecaprenylphosphate | cytosol | 3.6.1.27 | - | -
rxn03903: UDPMurAc(oyl-L-Ala-D-gamma-Glu-L-Lys-D-Ala-D-Ala):undecaprenyl- | Undecaprenylphosphate + UDPMurAc(oyl-L-Ala-D-gamma-Glu-L-Lys-D-Ala-D-Ala) ⇌ UMP + MurAc(oyl-L-Ala-D-gamma-Glu-L-Lys-D-Ala-D-Ala)-diphospho- undecaprenol | cytosol | 2.7.8.13 | - | -
rxn03904: UDPMurAc(oyl-L-Ala-D-gamma-Glu-L-Lys-D-Ala-D-Ala):undecaprenyl- | Undecaprenylphosphate + UDP-N-acetylmuramoyl-L-alanyl-D-glutamyl-6-carboxy-L-lysyl-D-alanyl- D-alanine ⇌ UMP + Undecaprenyl-diphospho-N-acetylmuramoyl-L-alanyl-D-glutamyl-meso-2-6-diaminopimeloyl-D-alanyl-D-alanine | cytosol | 2.7.8.13 | - | -
rxn03408: UDP-N-acetylglucosamine-N-acetylmuramyl-(pentapeptide)pyrophosphoryl-undecaprenol N-acetylglucosamine transferase | UDP-N-acetylglucosamine + Undecaprenyl-diphospho-N-acetylmuramoyl-L-alanyl-D-glutamyl-meso-2-6-diaminopimeloyl-D-alanyl-D-alanine ⇌ UDP + Undecaprenyl-diphospho-N-acetylmuramoyl--N-acetylglucosamine-L-ala-D-glu-meso-2-6-diaminopimeloyl-D-ala-D-ala | cytosol | 2.4.1.227 | - | -